One subsystem of blankName (SysBioChalmers/Yarrowia_Multifactor), a genome-scale metabolic model of Yarrowia lipolytica CLIB122: 11 reactions and 9 genes.

1. acid phosphatase (secreted)
   FMN [extracellular] + H2O [extracellular] + 1.26682 prot_Q6CCS5 [cytoplasm] → phosphate [extracellular] + riboflavin [extracellular]
   Genes: YALI0C06930g

2. 3,4-dihydroxy-2-butanone-4-phosphate synthase
   D-ribulose 5-phosphate + 0.0567394 prot_Q6CF99 → H+_p+1 + formate + 2-hydroxy-3-oxobutyl phosphate  (cytoplasm)
   Genes: YALI0B08965g

3. 2,5-diamino-6-ribitylamino-4(3H)-pyrimidinone 5'-phosphate deaminase
   H+_p+1 + H2O + 2,5-diamino-6-(5-phosphono)ribitylamino-4(3H)-pyrimidinone + 4.08126 prot_Q6C1Z1 → 5-amino-6-(5-phosphoribitylamino)uracil + ammonium  (cytoplasm)
   Genes: YALI0F12199g

4. 2,5-diamino-6-ribosylamino-4(3H)-pyrimidinone 5'-phosphate reductase (NADPH)
   H+_p+1 + 2,5-diamino-4-hydroxy-6-(5-phosphoribosylamino)pyrimidine + NADPH + 0.173664 prot_Q6CA24 → 2,5-diamino-6-(5-phosphono)ribitylamino-4(3H)-pyrimidinone + NADP(+)  (cytoplasm)
   Genes: YALI0D06501g

5. FMN adenylyltransferase
   H+_p+1 + ATP + FMN + 1.55773 prot_Q6C7T3 → diphosphate + FAD  (cytoplasm)
   Genes: YALI0D25564g

6. riboflavin synthase
   5-amino-6-(D-ribitylamino)uracil + 2-hydroxy-3-oxobutyl phosphate + 0.198834 prot_Q6CH62 → 2 H2O + phosphate + 6,7-dimethyl-8-(1-D-ribityl)lumazine  (cytoplasm)
   Genes: YALI0A12045g

7. riboflavin synthase
   2 6,7-dimethyl-8-(1-D-ribityl)lumazine + 0.789197 prot_Q6CDE7 → riboflavin + 5-amino-6-(D-ribitylamino)uracil  (cytoplasm)
   Genes: YALI0C01111g

8. riboflavin kinase
   ATP + riboflavin + 0.763249 prot_Q6CG11 → H+_p+1 + ADP + FMN  (cytoplasm)
   Genes: YALI0B01826g

9. GTP cyclohydrolase II
   GTP + 3 H2O + 0.022302 prot_Q6C7A9 → 2 H+_p+1 + diphosphate + formate + 2,5-diamino-4-hydroxy-6-(5-phosphoribosylamino)pyrimidine  (cytoplasm)
   Genes: YALI0E02288g

10. riboflavin kinase
   ATP [mitochondrion] + riboflavin [mitochondrion] + 0.763249 prot_Q6CG11 [cytoplasm] → ADP [mitochondrion] + H+_p+1 [mitochondrion] + FMN [mitochondrion]
   Genes: YALI0B01826g

11. FMN adenylyltransferase
   H+_p+1 [mitochondrion] + ATP [mitochondrion] + FMN [mitochondrion] + 0.826397 prot_standard [cytoplasm] → diphosphate [mitochondrion] + FAD [mitochondrion]

Genes: YALI0C06930g, YALI0F12199g, YALI0D06501g, YALI0B08965g, YALI0D25564g, YALI0E02288g, YALI0B01826g, YALI0A12045g, YALI0C01111g

Subsystem: Riboflavin metabolism